One subsystem of SRR9220546.asm1 (Gibbons-Lab/2021_microbiome_course_data), a genome-scale metabolic model of an organism or community that the file does not name: 6 reactions and 1 gene.
The model file names no subsystems; reactions are grouped by the subsystem or pathway that their identifiers have in BiGG, VMH, KEGG or MetaCyc, so a group may be only a fragment of its pathway.

reaction | equation | compartment | EC | gene rule | PMID
DACL | 4-aminobenzoate-glutamate + H2O + H+ ⇌ 4-Aminobenzoate + D-Glutamate | cytosol | - | - | -
Dihydropteroate synthase | 2 Amino 4 hydroxy 6 hydroxymethyl 7 8 dihydropteridine + 4-Aminobenzoate → Dihydropteroate + H2O | cytosol | - | - | -
Dihydrofolate:NAD+ oxidoreductase | Folate + H+ + NADH → 7,8-Dihydrofolate + NAD+ | cytosol | 1.5.1.3 | k141_136_11 | -
Dihydroneopterin aldolase | Dihydroneopterin → 2 Amino 4 hydroxy 6 hydroxymethyl 7 8 dihydropteridine + Glycolaldehyde | cytosol | - | - | -
5,6,7,8-Tetrahydrofolate:NAD+ oxidoreductase | Folate + 2 H+ + 2 NADH → 2 NAD+ + 5,6,7,8-Tetrahydrofolate | cytosol | 1.5.1.3 | k141_136_11 | -
5,6,7,8-Tetrahydrofolate:NADP+ oxidoreductase | Folate + 2 H+ + 2 NADPH → 2 NADP+ + 5,6,7,8-Tetrahydrofolate | cytosol | 1.5.1.3 | k141_136_11 | -

Subsystem: Folate biosynthesis